Propanoate metabolism in Gardnerella vaginalis
Subsystem of 2702.103 (emmamglass/bacterialvaginosis_interactions), a genome-scale metabolic model of Gardnerella vaginalis. It holds 5 reactions and 6 genes.
The model file names no subsystems; reactions are grouped by the subsystem or pathway that their identifiers have in BiGG, VMH, KEGG or MetaCyc, so a group may be only a fragment of its pathway.
Identifiers like gvh:HMPREF9231_0845 are KEGG genes, often of other species, which seem to stand in for this genome's matching genes.

1. 2-Hydroxybutyrate:NAD+ oxidoreductase, EC 1.1.1.27
   2-Hydroxybutyrate + NAD ⇌ 2-Oxobutyrate + NADH + H+  (cytosol)
   Genes: gvh:HMPREF9231_0845 or gvg:HMPREF0421_20527

2. 2-Oxobutanoate formate lyase, EC 2.3.1.-, 2.3.1.54
   CoA + 2-Oxobutyrate ⇌ Propionyl-CoA + Formate  (cytosol)
   Genes: gvg:HMPREF0421_20633

3. PTAALT-RXN, EC 2.3.1.-, 2.3.1.222, 2.3.1.8
   Phosphate + Propionyl-CoA ⇌ CoA + Propionyl phosphate  (cytosol)
   Genes: gvh:HMPREF9231_0975

4. ATP:propanoate phosphotransferase, EC 2.7.2.1, 2.7.2.15
   Propionate + ATP ⇌ Propionyl phosphate + ADP  (cytosol)
   Genes: gvh:HMPREF9231_0976

5. Propane-1,2-diol:NAD+ oxidoreductase, EC 1.1.1.77
   1,2-Propanediol + NAD ⇌ L-Lactaldehyde + NADH + H+  (cytosol)
   Genes: gvh:HMPREF9231_0868

Genes: gvh:HMPREF9231_0845, gvg:HMPREF0421_20527, gvh:HMPREF9231_0976, gvg:HMPREF0421_20633, gvh:HMPREF9231_0868, gvh:HMPREF9231_0975